28035.9 (emmamglass/PATHGENN): Galactose metabolism
Organism: Staphylococcus lugdunensis
12 reactions and 19 genes.
The model file names no subsystems; reactions are grouped by the subsystem or pathway that their identifiers have in BiGG, VMH, KEGG or MetaCyc, so a group may be only a fragment of its pathway.
Gene identifiers with a prefix, such as puv:PUV_23990, appear to be sequence matches in KEGG and can belong to other species.

- UDP-glucose <-> UDP-galactose in the cytosol. 4-epimerase (EC 5.1.3.2), encoded by puv:PUV_23990 or slg:SLGD_00336 or nos:Nos7107_1715 or slg:SLGD_00434.
- Sucrose + H2O <-> ALPHA-D-GLUCOSE + D-Fructose in the cytosol. Sucrose Alpha-Glucohydrolase (EC 3.2.1.10, 3.2.1.20, 3.2.1.26), encoded by laci:CW733_16145 or dco:SAMEA4475696_1400 or slg:SLGD_01406 or slg:SLGD_02518 or slg:SLGD_00981.
- Stachyose + H2O <-> Manninotriose + D-Fructose in the cytosol. Stachyose Fructohydrolase (EC 3.2.1.26), encoded by slg:SLGD_02518 or slg:SLGD_00981.
- Melitose + H2O <-> Melibiose + D-Fructose in the cytosol. Raffinose Fructohydrolase (EC 3.2.1.26), encoded by slg:SLGD_02518 or slg:SLGD_00981.
- beta-Lactose + Protein N-pros-phosphohistidine <-> Lactose-6-phosphate + Protein histidine in the cytosol. Protein-N(pai)-phosphohistidine:sugar N(pai)-phosphotransferase (EC 2.7.1.69), encoded by scv:A4G25_04595 or slg:SLGD_00830 or slg:SLGD_00829.
- H2O + Lactose-6-phosphate <-> beta-D-Glucose + 6-Phospho-D-galactose in the cytosol. Lactose 6-phosphate 6-phosphogalactohydrolase (EC 3.2.1.85), encoded by slg:SLGD_00831.
- 6-Phospho-D-galactose <-> D-Tagatose 6-phosphate in the cytosol. D-Galactose 6-phosphate ketol-isomerase (EC 5.3.1.26), encoded by slg:SLGD_00825 or slg:SLGD_00826.
- CTP + D-Tagatose 6-phosphate <-> D-Tagatose 1,6-biphosphate + H+ + CDP in the cytosol. CTP:D-Tagatose 6-phosphate 1-phosphotransferase (EC 2.7.1.11), encoded by slg:SLGD_01231.
- ITP + D-Tagatose 6-phosphate <-> IDP + H+ + D-Tagatose 1,6-biphosphate in the cytosol. ITP:D-Tagatose 6-phosphate 1-phosphotransferase (EC 2.7.1.11), encoded by slg:SLGD_01231.
- UTP + D-Tagatose 6-phosphate <-> UDP + H+ + D-Tagatose 1,6-biphosphate in the cytosol. UTP:D-Tagatose 6-phosphate 1-phosphotransferase (EC 2.7.1.11), encoded by slg:SLGD_01231.
- ATP + D-Tagatose 6-phosphate <-> ADP + H+ + D-Tagatose 1,6-biphosphate in the cytosol. ATP:D-tagatose-6-phosphate 1-phosphotransferase (EC 2.7.1.11, 2.7.1.144, 2.7.1.56), encoded by slg:SLGD_01231 or slg:SLGD_00827.
- D-Tagatose 1,6-biphosphate <-> Glycerone-phosphate + Glyceraldehyde3-phosphate in the cytosol. D-Tagatose 1,6-Bisphosphate D-Glyceraldehyde-3-Phosphate-Lyase (Glycerone-Phosphate-Forming) (EC 4.1.2.40), encoded by slg:SLGD_00051 or slg:SLGD_00828.

Genes: puv:PUV_23990, slg:SLGD_00336, nos:Nos7107_1715, slg:SLGD_00434, slg:SLGD_01231, slg:SLGD_00827, laci:CW733_16145, dco:SAMEA4475696_1400, slg:SLGD_01406, slg:SLGD_02518, slg:SLGD_00981, slg:SLGD_00825, slg:SLGD_00826, scv:A4G25_04595, slg:SLGD_00830, slg:SLGD_00829, slg:SLGD_00051, slg:SLGD_00828, slg:SLGD_00831